One subsystem of SRR9275155.asm1 (Gibbons-Lab/2021_microbiome_course_data), a genome-scale metabolic model of an organism or community that the file does not name: 43 reactions and 34 genes.
The model file names no subsystems; reactions are grouped by the subsystem or pathway that their identifiers have in BiGG, VMH, KEGG or MetaCyc, so a group may be only a fragment of its pathway.

1. 3-hydroxyacyl-[acyl-carrier-protein] dehydratase (n-C8:0), EC 2.3.1.-, 2.3.1.85, 2.3.1.86, 4.2.1.58, 4.2.1.59, 4.2.1.61
   (R)-3-Hydroxyoctanoyl-[acyl-carrier protein] → H2O + Trans-Oct-2-enoyl-[acyl-carrier protein]  (cytosol)
   Genes: k141_11_15

2. Enoyl-[acyl-carrier-protein] reductase (NADH) (n-C8:0), EC 2.3.1.-
   H+ + Nicotinamide adenine dinucleotide - reduced + Trans-Oct-2-enoyl-[acyl-carrier protein] → Nicotinamide adenine dinucleotide + Octanoyl-ACP (n-C8:0ACP)  (cytosol)
   Genes: k141_139_114

3. Fatty-acyl-ACP hydrolase, EC 3.1.2.21
   H2O + Octanoyl-ACP (n-C8:0ACP) → Acyl carrier protein + H+ + Octanoate (n-C8:0)  (cytosol)

4. Acyl-[acyl-carrier-protein] synthetase  (n-C14:1), EC 6.2.1.20
   Acyl carrier protein + ATP + Tetradecenoate (n-C14:1) → AMP + Diphosphate + Cis-tetradec-7-enoyl-[acyl-carrier protein] (n-C14:1)  (cytosol)
   Genes: k141_143_115 or k141_19_22 or k141_69_52 or (k141_19_22 and k141_84_55)

5. Acyl-[acyl-carrier-protein] synthetase  (n-C16:1)
   Acyl carrier protein + ATP + Hexadecenoate (n-C16:1) → AMP + Cis-hexadec-9-enoyl-[acyl-carrier protein] (n-C16:1) + Diphosphate  (cytosol)
   Genes: k141_143_115 or k141_19_22 or k141_69_52 or (k141_19_22 and k141_84_55)

6. Acyl-[acyl-carrier-protein] synthetase  (n-C12:0), EC 6.2.1.
   Acyl carrier protein + ATP + Dodecanoate (n-C12:0) → AMP + Dodecanoyl-ACP (n-C12:0ACP) + Diphosphate  (cytosol)
   Genes: k141_143_115 or k141_19_22 or k141_69_52 or (k141_19_22 and k141_84_55)

7. Acyl-[acyl-carrier-protein] synthetase  (n-C8:0), EC 6.2.1.
   Acyl carrier protein + ATP + Octanoate (n-C8:0) → AMP + Octanoyl-ACP (n-C8:0ACP) + Diphosphate  (cytosol)
   Genes: k141_143_115 or k141_19_22 or k141_69_52 or (k141_19_22 and k141_84_55)

8. D-alanine-D-alanine ligase (reversible), EC 6.3.2.4
   2 D-Alanine + ATP ⇌ ADP + D-Alanyl-D-alanine + H+ + Phosphate  (cytosol)
   Genes: k141_171_164

9. UDP-N-acetylmuramoyl-L-alanyl-D-glutamyl-meso-2,6-diaminopimeloyl-D-alanyl-D-alanine synthetase, EC 6.3.2.10
   D-Alanyl-D-alanine + ATP + UDP-N-acetylmuramoyl-L-alanyl-D-gamma-glutamyl-meso-2,6-diaminopimelate → ADP + H+ + Phosphate + UDP-N-acetylmuramoyl-L-alanyl-D-glutamyl-meso-2,6-diaminopimeloyl-D-alanyl-D-alanine  (cytosol)
   Genes: k141_171_130

10. Phospho-N-acetylmuramoyl-pentapeptide-transferase (meso-2,6-diaminopimelate), EC 2.7.8.13
   Undecaprenyl phosphate + UDP-N-acetylmuramoyl-L-alanyl-D-glutamyl-meso-2,6-diaminopimeloyl-D-alanyl-D-alanine → Undecaprenyl-diphospho-N-acetylmuramoyl-L-alanyl-D-glutamyl-meso-2,6-diaminopimeloyl-D-alanyl-D-alanine + UMP  (cytosol)
   Genes: k141_118_9

11. UDP-N-acetylglucosamine-N-acetylmuramyl-(pentapeptide)pyrophosphoryl-undecaprenol N-acetylglucosamine transferase, EC 2.4.1.227
   UDP-N-acetyl-D-glucosamine + Undecaprenyl-diphospho-N-acetylmuramoyl-L-alanyl-D-glutamyl-meso-2,6-diaminopimeloyl-D-alanyl-D-alanine → H+ + Undecaprenyl-diphospho-N-acetylmuramoyl-(N-acetylglucosamine)-L-ala-D-glu-meso-2,6-diaminopimeloyl-D-ala-D-ala + UDP  (cytosol)
   Genes: k141_118_6

12. Fatty-acid-CoA ligase (decanoate transport via vectoral Co-A coupling)
   ATP [cytosol] + Coenzyme A [cytosol] + Decanoate (n-C10:0) [periplasm] + H+ [periplasm] → AMP [cytosol] + Decanoyl-CoA (n-C10:0CoA) [cytosol] + H+ [cytosol] + Diphosphate [cytosol]
   Genes: k141_111_55 or k141_139_47 or k141_49_4 or k141_84_55

13. Fatty-acid-CoA thioesterase (decanoate), EC 3.1.2.2
   Decanoyl-CoA (n-C10:0CoA) + H2O → Coenzyme A + Decanoate (n-C10:0) + H+  (cytosol)

14. Fatty-acid-CoA ligase (dodecanoate transport via vectoral Co-A coupling)
   ATP [cytosol] + Coenzyme A [cytosol] + Dodecanoate (n-C12:0) [periplasm] + H+ [periplasm] → AMP [cytosol] + Dodecanoyl-CoA (n-C12:0CoA) [cytosol] + H+ [cytosol] + Diphosphate [cytosol]
   Genes: k141_111_55 or k141_139_47 or k141_49_4 or k141_84_55

15. Fatty-acid-CoA thioesterase (dodecanoate), EC 3.1.2.2
   Dodecanoyl-CoA (n-C12:0CoA) + H2O → Coenzyme A + Dodecanoate (n-C12:0) + H+  (cytosol)

16. Fatty-acid-CoA ligase (tetradecanoate transport via vectoral Co-A coupling)
   ATP [cytosol] + Coenzyme A [cytosol] + H+ [periplasm] + Tetradecanoate (n-C14:0) [periplasm] → AMP [cytosol] + H+ [cytosol] + Diphosphate [cytosol] + Tetradecanoyl-CoA (n-C14:0CoA) [cytosol]
   Genes: k141_111_55 or k141_139_47 or k141_49_4 or k141_84_55

17. Fatty-acid-CoA thioesterase (tetradecanoate), EC 3.1.2.2
   H2O + Tetradecanoyl-CoA (n-C14:0CoA) → Coenzyme A + H+ + Tetradecanoate (n-C14:0)  (cytosol)

18. Fatty-acid-CoA ligase (tetradecenoate transport via vectoral Co-A coupling)
   ATP [cytosol] + Coenzyme A [cytosol] + H+ [periplasm] + Tetradecenoate (n-C14:1) [periplasm] → AMP [cytosol] + H+ [cytosol] + Diphosphate [cytosol] + Tetradecenoyl-CoA (n-C14:1CoA) [cytosol]
   Genes: k141_111_55 or k141_139_47 or k141_49_4 or k141_84_55

19. Fatty-acid-CoA thioesterase (tetradecenoate)
   H2O + Tetradecenoyl-CoA (n-C14:1CoA) → Coenzyme A + H+ + Tetradecenoate (n-C14:1)  (cytosol)

20. Fatty-acid-CoA ligase (hexadecanoate transport via vectoral Co-A coupling)
   ATP [cytosol] + Coenzyme A [cytosol] + H+ [periplasm] + Hexadecanoate (n-C16:0) [periplasm] → AMP [cytosol] + H+ [cytosol] + Palmitoyl-CoA (n-C16:0CoA) [cytosol] + Diphosphate [cytosol]
   Genes: k141_111_55 or k141_139_47 or k141_49_4 or k141_84_55

21. Fatty-acid-CoA thioesterase (hexadecanoate), EC 3.1.2.2, 3.1.2.22
   H2O + Palmitoyl-CoA (n-C16:0CoA) → Coenzyme A + H+ + Hexadecanoate (n-C16:0)  (cytosol)

22. Fatty-acid-CoA ligase (hexadecenoate transport via vectoral Co-A coupling)
   ATP [cytosol] + Coenzyme A [cytosol] + H+ [periplasm] + Hexadecenoate (n-C16:1) [periplasm] → AMP [cytosol] + H+ [cytosol] + Hexadecenoyl-CoA (n-C16:1CoA) [cytosol] + Diphosphate [cytosol]
   Genes: k141_111_55 or k141_139_47 or k141_49_4 or k141_84_55

23. Fatty-acid-CoA thioesterase (hexadecenoate)
   H2O + Hexadecenoyl-CoA (n-C16:1CoA) → Coenzyme A + H+ + Hexadecenoate (n-C16:1)  (cytosol)

24. Fatty-acid-CoA ligase (octadecanoate transport via vectoral Co-A coupling)
   ATP [cytosol] + Coenzyme A [cytosol] + H+ [periplasm] + Octadecanoate (n-C18:0) [periplasm] → AMP [cytosol] + H+ [cytosol] + Diphosphate [cytosol] + Stearoyl-CoA (n-C18:0CoA) [cytosol]
   Genes: k141_111_55 or k141_139_47 or k141_49_4 or k141_84_55

25. Fatty-acid-CoA ligase (octadecenoate transport via vectoral Co-A coupling)
   ATP [cytosol] + Coenzyme A [cytosol] + H+ [periplasm] + Octadecenoate (n-C18:1) [periplasm] → AMP [cytosol] + H+ [cytosol] + Octadecenoyl-CoA (n-C18:1CoA) [cytosol] + Diphosphate [cytosol]
   Genes: k141_111_55 or k141_139_47 or k141_49_4 or k141_84_55

26. Fatty-acid-CoA thioesterase (octadecenoate)
   H2O + Octadecenoyl-CoA (n-C18:1CoA) → Coenzyme A + H+ + Octadecenoate (n-C18:1)  (cytosol)

27. Fatty-acid-CoA ligase (hexanoate transport via vectoral Co-A coupling)
   ATP [cytosol] + Coenzyme A [cytosol] + H+ [periplasm] + Hexanoate (n-C6:0) [periplasm] → AMP [cytosol] + H+ [cytosol] + Hexanoyl-CoA (n-C6:0CoA) [cytosol] + Diphosphate [cytosol]
   Genes: k141_111_55 or k141_139_47 or k141_49_4 or k141_84_55

28. Fatty-acid-CoA ligase (octanoate transport via vectoral Co-A coupling)
   ATP [cytosol] + Coenzyme A [cytosol] + H+ [periplasm] + Octanoate (n-C8:0) [periplasm] → AMP [cytosol] + H+ [cytosol] + Octanoyl-CoA (n-C8:0CoA) [cytosol] + Diphosphate [cytosol]
   Genes: k141_111_55 or k141_139_47 or k141_49_4 or k141_84_55

29. Glucosamine-1-phosphate N-acetyltransferase, EC 2.3.1.157, 2.3.1.4
   Acetyl-CoA + D-Glucosamine 1-phosphate → N-Acetyl-D-glucosamine 1-phosphate + Coenzyme A + H+  (cytosol)
   Genes: k141_156_2 or k141_36_7 or k141_84_40

30. UDP-N-acetylglucosamine diphosphorylase, EC 2.7.7.23
   N-Acetyl-D-glucosamine 1-phosphate + H+ + UTP → Diphosphate + UDP-N-acetyl-D-glucosamine  (cytosol)
   Genes: k141_156_2 or k141_36_7 or k141_84_40

31. UDP-N-acetylglucosamine 1-carboxyvinyltransferase, EC 2.5.1.7
   Phosphoenolpyruvate + UDP-N-acetyl-D-glucosamine → Phosphate + UDP-N-acetyl-3-O-(1-carboxyvinyl)-D-glucosamine  (cytosol)
   Genes: k141_150_46

32. UDP-N-acetylenolpyruvoylglucosamine reductase, EC 1.3.1.98
   H+ + Nicotinamide adenine dinucleotide phosphate - reduced + UDP-N-acetyl-3-O-(1-carboxyvinyl)-D-glucosamine → Nicotinamide adenine dinucleotide phosphate + UDP-N-acetylmuramate  (cytosol)
   Genes: k141_46_46

33. UDP-N-acetylmuramoyl-L-alanine synthetase, EC 6.3.2.8
   L-Alanine + ATP + UDP-N-acetylmuramate → ADP + H+ + Phosphate + UDP-N-acetylmuramoyl-L-alanine  (cytosol)
   Genes: k141_118_5 or k141_118_8

34. UDP-N-acetylmuramoyl-L-alanyl-D-glutamate synthetase, EC 6.3.2.9
   ATP + D-Glutamate + UDP-N-acetylmuramoyl-L-alanine → ADP + H+ + Phosphate + UDP-N-acetylmuramoyl-L-alanyl-D-glutamate  (cytosol)
   Genes: k141_118_8

35. UDP-N-acetylmuramoyl-L-alanyl-D-glutamyl-meso-2,6-diaminopimelate synthetase, EC 6.3.2.13
   Meso-2,6-Diaminoheptanedioate + ATP + UDP-N-acetylmuramoyl-L-alanyl-D-glutamate → ADP + H+ + Phosphate + UDP-N-acetylmuramoyl-L-alanyl-D-gamma-glutamyl-meso-2,6-diaminopimelate  (cytosol)
   Genes: k141_118_10

36. UTP-glucose-1-phosphate uridylyltransferase (irreversible), EC 2.7.7.64, 2.7.7.9
   D-Glucose 1-phosphate + H+ + UTP → Diphosphate + UDPglucose  (cytosol)
   Genes: k141_155_40 or k141_72_6

37. Glutamine-fructose-6-phosphate transaminase, EC 2.6.1.16
   D-Fructose 6-phosphate + L-Glutamine → D-Glucosamine 6-phosphate + L-Glutamate  (cytosol)
   Genes: k141_38_5

38. Phosphoglucosamine mutase, EC 5.4.2.10
   D-Glucosamine 1-phosphate ⇌ D-Glucosamine 6-phosphate  (cytosol)
   Genes: k141_153_40 or k141_24_27

39. Glutamate racemase, EC 5.1.1.3
   D-Glutamate ⇌ L-Glutamate  (cytosol)
   Genes: k141_143_38

40. Mannose-1-phosphate guanylyltransferase (GDP), EC 2.7.7.22
   GDP + H+ + D-Mannose 1-phosphate → GDP-D-mannose + Phosphate  (cytosol)
   Genes: k141_12_19 or k141_155_38 or k141_155_40 or k141_160_2 or k141_55_73

41. Myo-inositol 1-phosphatase, EC 3.1.3.25
   H2O + 1D-myo-Inositol 1-phosphate → Myo-Inositol + Phosphate  (cytosol)
   Genes: k141_48_35 or k141_50_64

42. Undecaprenyl-diphosphatase
   H2O + Undecaprenyl diphosphate → H+ + Phosphate + Undecaprenyl phosphate  (cytosol)
   Genes: k141_47_10

43. Undecaprenyl-diphosphatase (periplasm)
   H2O + Undecaprenyl diphosphate → H+ + Phosphate + Undecaprenyl phosphate  (extracellular space)
   Genes: k141_47_10

Subsystem: Cell Envelope Biosynthesis